Pathway: Metabolic pathways - Lotus japonicus (part 2 of 16)
KEGG pathway lja01100
Organism: Lotus japonicus (Eukaryotes > Plants > Eudicots > Pea family)
Genes are placed on KEGG's reference pathway by orthology. The organism may not use every step.

Jasmonic acid biosynthesis (module M00113, complete in this genome):
12. OPC4-CoA <=> trans-2-Enoyl-OPC4-CoA. OPC4-CoA + FAD <=> trans-2-Enoyl-OPC4-CoA + FADH2 (R07896, EC 1.3.3.6). Catalysed by acyl-CoA oxidase: Lj0g3v0333489.3, Lj1g3v0385510.1, Lj1g3v2358960.1, Lj1g3v2358960.2, Lj1g3v2370090.1, Lj2g3v2000290.3, Lj2g3v2000290.4, Lj4g3v1221460.1, Lj4g3v1223640.1, Lj4g3v2820140.1.
13. trans-2-Enoyl-OPC4-CoA => 3-Oxo-OPC4-CoA. 3-Hydroxy-OPC4-CoA <=> trans-2-Enoyl-OPC4-CoA + H2O (R07897, EC 4.2.1.17). Catalysed by enoyl-CoA hydratase/3-hydroxyacyl-CoA dehydrogenase: Lj0g3v0340609.1, Lj4g3v2310310.1, Lj6g3v1465030.1. Alternatively: 3-Hydroxy-OPC4-CoA + NAD+ <=> 3-Oxo-OPC4-CoA + NADH + H+ (R07898, EC 1.1.1.211, 1.1.1.35). Catalysed by enoyl-CoA hydratase/3-hydroxyacyl-CoA dehydrogenase: Lj0g3v0340609.1, Lj4g3v2310310.1, Lj6g3v1465030.1.
14. 3-Oxo-OPC4-CoA <=> (+)-7-Isojasmonic acid CoA. (+)-7-Isojasmonic acid CoA + Acetyl-CoA <=> CoA + 3-Oxo-OPC4-CoA (R07899, EC 2.3.1.16). Catalysed by acetyl-CoA acyltransferase 1: Lj0g3v0197249.1, Lj0g3v0197249.2, Lj0g3v0259119.1.
15. (+)-7-Isojasmonic acid CoA <=> (+)-7-Isojasmonic acid. Reaction R07902. No gene is listed for this step.

Reductive pentose phosphate cycle (Calvin cycle) (module M00165, complete in this genome):
1. CO2 + D-Ribulose 1,5-bisphosphate <=> 3-Phospho-D-glycerate. D-Ribulose 1,5-bisphosphate + CO2 + H2O <=> 2 3-Phospho-D-glycerate (R00024, EC 4.1.1.39). Catalysed by ribulose-bisphosphate carboxylase large chain: Lj0g3v0054319.1, Ljchlorog3v0000040.1 (Ljclg3v0000040.1), Ljmitog3v0000680.1 (Ljmtg3v0000680.1); ribulose-bisphosphate carboxylase small chain: Lj1g3v3316260.1, Lj1g3v3316260.2, Lj1g3v3317360.1, Lj1g3v3317360.2, Lj1g3v4435400.1, Lj1g3v4435400.2, Lj2g3v0179290.1, Lj4g3v2120370.1.
2. 3-Phospho-D-glycerate <=> 3-Phospho-D-glyceroyl phosphate. ATP + 3-Phospho-D-glycerate <=> ADP + 3-Phospho-D-glyceroyl phosphate (R01512, EC 2.7.2.3). Catalysed by phosphoglycerate kinase: Lj0g3v0081089.1, Lj3g3v0950490.1, Lj3g3v0950490.2, Lj3g3v0950510.2.
3. 3-Phospho-D-glyceroyl phosphate <=> D-Glyceraldehyde 3-phosphate. D-Glyceraldehyde 3-phosphate + Orthophosphate + NAD+ <=> 3-Phospho-D-glyceroyl phosphate + NADH + H+ (R01061, EC 1.2.1.12). Catalysed by glyceraldehyde 3-phosphate dehydrogenase (phosphorylating): Lj0g3v0105409.1, Lj3g3v0950150.1, Lj4g3v1388980.1, Lj5g3v2152680.1, Lj5g3v2152680.2, Lj5g3v2152680.3. Alternatively: D-Glyceraldehyde 3-phosphate + Orthophosphate + NADP+ <=> 3-Phospho-D-glyceroyl phosphate + NADPH + H+ (R01063, EC 1.2.1.13). Catalysed by glyceraldehyde-3-phosphate dehydrogenase (NADP+) (phosphorylating): Lj1g3v3385810.2, Lj1g3v3943580.1.
4. D-Glyceraldehyde 3-phosphate <=> Glycerone phosphate (R01015, EC 5.3.1.1). Catalysed by triosephosphate isomerase (TIM): Lj0g3v0023849.1, Lj0g3v0350789.1, Lj1g3v4668040.1.
5. D-Glyceraldehyde 3-phosphate + Glycerone phosphate <=> D-Fructose 1,6-bisphosphate. D-Fructose 1,6-bisphosphate <=> Glycerone phosphate + D-Glyceraldehyde 3-phosphate (R01068, EC 4.1.2.13). Catalysed by fructose-bisphosphate aldolase, class I: Lj2g3v2197650.1, Lj2g3v2197650.2, Lj3g3v3386710.1, Lj4g3v1683080.1, Lj5g3v0711180.1, Lj5g3v2169570.1.
6. D-Fructose 1,6-bisphosphate <=> D-Fructose 6-phosphate. D-Fructose 1,6-bisphosphate + H2O <=> D-Fructose 6-phosphate + Orthophosphate (R00762, EC 3.1.3.11). Catalysed by fructose-1,6-bisphosphatase I: Lj0g3v0359349.1, Lj1g3v3438870.1, Lj4g3v0385910.1, Lj5g3v1950920.1, Lj6g3v2222140.1, Lj6g3v2222140.2.
7. D-Fructose 6-phosphate + D-Glyceraldehyde 3-phosphate <=> D-Erythrose 4-phosphate + D-Xylulose 5-phosphate (R01067, EC 2.2.1.1). Catalysed by transketolase: Lj3g3v2737470.1, Lj3g3v2737470.3, Lj5g3v2292500.1.
8. D-Erythrose 4-phosphate + Glycerone phosphate <=> Sedoheptulose 1,7-bisphosphate. Sedoheptulose 1,7-bisphosphate <=> Glycerone phosphate + D-Erythrose 4-phosphate (R01829, EC 4.1.2.13). Catalysed by fructose-bisphosphate aldolase, class I: Lj2g3v2197650.1, Lj2g3v2197650.2, Lj3g3v3386710.1, Lj4g3v1683080.1, Lj5g3v0711180.1, Lj5g3v2169570.1.
9. From the product of step 7: D-Erythrose 4-phosphate + D-Fructose 6-phosphate <=> Sedoheptulose 7-phosphate + D-Glyceraldehyde 3-phosphate. Sedoheptulose 7-phosphate + D-Glyceraldehyde 3-phosphate <=> D-Erythrose 4-phosphate + D-Fructose 6-phosphate (R08575, EC 2.2.1.2). Catalysed by transaldolase: Lj0g3v0120839.1, Lj1g3v3329130.2, Lj4g3v2871740.1, Lj4g3v2871740.2, Lj4g3v2871740.3.
10. From the product of step 8: Sedoheptulose 1,7-bisphosphate <=> Sedoheptulose 7-phosphate. Sedoheptulose 1,7-bisphosphate + H2O <=> Sedoheptulose 7-phosphate + Orthophosphate (R01845, EC 3.1.3.37). Catalysed by sedoheptulose-bisphosphatase: 130726339, Lj0g3v0011699.1, Lj0g3v0065159.1, Lj0g3v0100069.1.
11. Sedoheptulose 7-phosphate + D-Glyceraldehyde 3-phosphate <=> D-Ribose 5-phosphate + D-Xylulose 5-phosphate (R01641, EC 2.2.1.1). Catalysed by transketolase: Lj3g3v2737470.1, Lj3g3v2737470.3, Lj5g3v2292500.1.
12. D-Ribose 5-phosphate <=> D-Ribulose 5-phosphate (R01056, EC 5.3.1.6). Catalysed by ribose 5-phosphate isomerase A: Lj5g3v2166150.1, Lj5g3v2166160.1, Lj6g3v1588720.1.
13. From the product of step 11: D-Xylulose 5-phosphate <=> D-Ribulose 5-phosphate. D-Ribulose 5-phosphate <=> D-Xylulose 5-phosphate (R01529, EC 5.1.3.1). Catalysed by ribulose-phosphate 3-epimerase: Lj1g3v3834260.1, Lj1g3v3834260.2, Lj4g3v1658720.1.
14. D-Ribulose 5-phosphate <=> D-Ribulose 1,5-bisphosphate. ATP + D-Ribulose 5-phosphate <=> ADP + D-Ribulose 1,5-bisphosphate (R01523, EC 2.7.1.19). Catalysed by phosphoribulokinase: 130740207, Lj2g3v1536250.1.

Monolignol biosynthesis, phenylalanine/tyrosine => monolignol (module M00039, complete in this genome):
1. L-Phenylalanine <=> trans-Cinnamate. L-Phenylalanine <=> trans-Cinnamate + Ammonia (R00697, EC 4.3.1.24). Catalysed by phenylalanine ammonia-lyase: 130717860, 130718501, 130720363, 130723397, 130730345, 130730346, 130730347, 130730350, 130730351, 130730352, 130732864, 130742692, 130748139, Lj0g3v0121549.1, Lj0g3v0350889.1, Lj1g3v4590760.1, Lj1g3v4590760.2, Lj1g3v4590760.3, Lj1g3v4590770.1, Lj1g3v4590840.1, Lj1g3v4590850.1, Lj1g3v4590850.2, Lj2g3v3339740.1, Lj3g3v0602620.1, Lj3g3v0602630.1, Lj3g3v0602630.2, Lj5g3v0659760.1, Lj5g3v1811400.1.
2. trans-Cinnamate <=> 4-Coumarate. trans-Cinnamate + [Reduced NADPH---hemoprotein reductase] + Oxygen <=> 4-Coumarate + [Oxidized NADPH---hemoprotein reductase] + H2O (R02253, EC 1.14.14.91). Catalysed by trans-cinnamate 4-monooxygenase: 130717028, 130717495, 130722603, 130733867, Lj0g3v0153609.1, Lj0g3v0343649.1, Lj5g3v2166250.1, Lj5g3v2216160.1, Lj6g3v0351660.1.
3. New starting compound: L-Tyrosine <=> 4-Coumarate. Reaction R00737. No gene is listed for this step.
4. 4-Coumarate <=> p-Coumaroyl-CoA. ATP + 4-Coumarate + CoA <=> AMP + Diphosphate + p-Coumaroyl-CoA (R01616, EC 6.2.1.12). Catalysed by 4-coumarate--CoA ligase: 130710387, 130723893, 130730519, 130740209, 130741334, 130744423, 130745665, 130747132, 130747831, Lj0g3v0306889.1, Lj0g3v0344549.1, Lj0g3v0344559.1, Lj1g3v0129860.1, Lj2g3v1536270.1, Lj2g3v2125730.1, Lj3g3v1113010.1, Lj3g3v2040010.1, Lj3g3v3056700.1, Lj4g3v2093610.2, Lj6g3v0750030.1.
5. p-Coumaroyl-CoA <=> 4-Hydroxycinnamyl aldehyde. 4-Hydroxycinnamyl aldehyde + CoA + NADP+ <=> p-Coumaroyl-CoA + NADPH + H+ (R01615, EC 1.2.1.44). Catalysed by cinnamoyl-CoA reductase: 130742549, 130745743, 130748663, Lj3g3v0013390.1, Lj3g3v2128240.1, Lj3g3v2148260.1.
6. 4-Hydroxycinnamyl aldehyde <=> 4-Coumaryl alcohol. 4-Hydroxycinnamyl aldehyde + NADPH + H+ <=> 4-Coumaryl alcohol + NADP+ (R07437, EC 1.1.1.195). Catalysed by cinnamyl-alcohol dehydrogenase: 130711533, 130715189, 130718573, 130720800, 130722565, Lj4g3v0408340.1, Lj4g3v0408340.2, Lj4g3v2775530.1, Lj5g3v0243290.1, Lj6g3v2192190.1, Lj6g3v2192190.2; cinnamyl-alcohol dehydrogenase: 130714154, 130723157, Lj4g3v0287320.1, Lj4g3v0287330.1, Lj4g3v0299430.1, Lj4g3v0299460.1, Lj6g3v1629450.1, Lj6g3v1629490.1.
7. From the product of step 4: p-Coumaroyl-CoA <=> 4-Coumaroylshikimate. p-Coumaroyl-CoA + Shikimate <=> CoA + 4-Coumaroylshikimate (R02416, EC 2.3.1.133). Catalysed by shikimate O-hydroxycinnamoyltransferase: 130710072, 130713785, 130714474, 130715652, 130716675, 130722347, 130723221, 130724004, 130726701, 130729832, 130729893, 130729894, 130745711, 130748076, Lj0g3v0105869.1, Lj0g3v0105869.2, Lj0g3v0105999.1, Lj0g3v0148449.1, Lj0g3v0152749.1, Lj0g3v0201439.1, Lj0g3v0204519.1, Lj0g3v0268589.1, Lj0g3v0269129.1, Lj0g3v0274409.1, Lj0g3v0277259.1, Lj0g3v0333909.1, Lj0g3v0348259.1, Lj0g3v0348269.1, Lj1g3v3944840.1, Lj1g3v3975480.1, Lj1g3v3975490.1, Lj1g3v3975510.1, Lj1g3v3975520.1, Lj1g3v3975530.1, Lj3g3v0002140.1, Lj3g3v0002140.2, Lj5g3v1811220.1, Lj6g3v1008090.1.
8. 4-Coumaroylshikimate <=> 5-O-Caffeoylshikimic acid. 4-Coumaroylshikimate + [Reduced NADPH---hemoprotein reductase] + Oxygen <=> 5-O-Caffeoylshikimic acid + [Oxidized NADPH---hemoprotein reductase] + H2O (R06582, EC 1.14.14.96). Catalysed by 5-O-(4-coumaroyl)-D-quinate 3'-monooxygenase: 130730027, Lj1g3v4081860.1.
9. 5-O-Caffeoylshikimic acid <=> Caffeoyl-CoA. 5-O-Caffeoylshikimic acid + CoA <=> Caffeoyl-CoA + Shikimate (R07433, EC 2.3.1.133). Catalysed by shikimate O-hydroxycinnamoyltransferase: 130710072, 130713785, 130714474, 130715652, 130716675, 130722347, 130723221, 130724004, 130726701, 130729832, 130729893, 130729894, 130745711, 130748076, Lj0g3v0105869.1, Lj0g3v0105869.2, Lj0g3v0105999.1, Lj0g3v0148449.1, Lj0g3v0152749.1, Lj0g3v0201439.1, Lj0g3v0204519.1, Lj0g3v0268589.1, Lj0g3v0269129.1, Lj0g3v0274409.1, Lj0g3v0277259.1, Lj0g3v0333909.1, Lj0g3v0348259.1, Lj0g3v0348269.1, Lj1g3v3944840.1, Lj1g3v3975480.1, Lj1g3v3975490.1, Lj1g3v3975510.1, Lj1g3v3975520.1, Lj1g3v3975530.1, Lj3g3v0002140.1, Lj3g3v0002140.2, Lj5g3v1811220.1, Lj6g3v1008090.1.
10. Caffeoyl-CoA <=> Feruloyl-CoA. S-Adenosyl-L-methionine + Caffeoyl-CoA <=> S-Adenosyl-L-homocysteine + Feruloyl-CoA (R01942, EC 2.1.1.104). Catalysed by caffeoyl-CoA O-methyltransferase: 130710828, 130713745, 130713814, 130714353, 130714963, 130715947, 130739083, Lj0g3v0063289.1, Lj0g3v0201419.1, Lj0g3v0259989.1, Lj2g3v0908550.1, Lj2g3v0908550.2, Lj4g3v0620190.1, Lj4g3v3019450.1, Lj4g3v3019450.3.
11. Feruloyl-CoA <=> Coniferyl aldehyde. Coniferyl aldehyde + CoA + NADP+ <=> Feruloyl-CoA + NADPH + H+ (R02193, EC 1.2.1.44). Catalysed by cinnamoyl-CoA reductase: 130742549, 130745743, 130748663, Lj3g3v0013390.1, Lj3g3v2128240.1, Lj3g3v2148260.1.
12. Coniferyl aldehyde <=> Coniferyl alcohol. Coniferyl alcohol + NADP+ <=> Coniferyl aldehyde + NADPH + H+ (R02593, EC 1.1.1.195). Catalysed by cinnamyl-alcohol dehydrogenase: 130711533, 130715189, 130718573, 130720800, 130722565, Lj4g3v0408340.1, Lj4g3v0408340.2, Lj4g3v2775530.1, Lj5g3v0243290.1, Lj6g3v2192190.1, Lj6g3v2192190.2; cinnamyl-alcohol dehydrogenase: 130714154, 130723157, Lj4g3v0287320.1, Lj4g3v0287330.1, Lj4g3v0299430.1, Lj4g3v0299460.1, Lj6g3v1629450.1, Lj6g3v1629490.1.
13. From the product of step 11: Coniferyl aldehyde <=> 5-Hydroxyconiferaldehyde. Coniferyl aldehyde + NADPH + H+ + Oxygen <=> 5-Hydroxyconiferaldehyde + NADP+ + H2O (R06572, EC 1.14.13.-). Catalysed by ferulate-5-hydroxylase: 130740661.
14. 5-Hydroxyconiferaldehyde <=> Sinapoyl aldehyde. 5-Hydroxyconiferaldehyde + S-Adenosyl-L-methionine <=> Sinapoyl aldehyde + S-Adenosyl-L-homocysteine (R06576, EC 2.1.1.68). Catalysed by caffeic acid 3-O-methyltransferase / acetylserotonin O-methyltransferase / flavone 3'-O-methyltransferase: 130731442, 130732879, 130747059, 130749119, Lj1g3v1079700.1, Lj1g3v5060810.2, Lj2g3v3339490.1.
15. Sinapoyl aldehyde <=> Sinapyl alcohol. Sinapyl alcohol + NADP+ <=> Sinapoyl aldehyde + NADPH + H+ (R03918, EC 1.1.1.195). Catalysed by cinnamyl-alcohol dehydrogenase: 130711533, 130715189, 130718573, 130720800, 130722565, Lj4g3v0408340.1, Lj4g3v0408340.2, Lj4g3v2775530.1, Lj5g3v0243290.1, Lj6g3v2192190.1, Lj6g3v2192190.2; cinnamyl-alcohol dehydrogenase: 130714154, 130723157, Lj4g3v0287320.1, Lj4g3v0287330.1, Lj4g3v0299430.1, Lj4g3v0299460.1, Lj6g3v1629450.1, Lj6g3v1629490.1.

Citrate cycle (TCA cycle, Krebs cycle) (module M00009, complete in this genome):
1. Acetyl-CoA + Oxaloacetate <=> Citrate. Citrate + CoA <=> Acetyl-CoA + H2O + Oxaloacetate (R00351, EC 2.3.3.1). Catalysed by citrate synthase: Lj2g3v3110960.1, Lj3g3v0929270.1, Lj6g3v0922180.1, Lj6g3v0925820.1.
2. Citrate <=> Isocitrate. Citrate <=> cis-Aconitate + H2O (R01325, EC 4.2.1.3). Catalysed by aconitate hydratase: Lj0g3v0293229.1, Lj0g3v0329499.2, Lj0g3v0329499.4, Lj3g3v2905120.2, Lj3g3v2905120.3. Then: Isocitrate <=> cis-Aconitate + H2O (R01900, EC 4.2.1.3). Catalysed by aconitate hydratase: Lj0g3v0293229.1, Lj0g3v0329499.2, Lj0g3v0329499.4, Lj3g3v2905120.2, Lj3g3v2905120.3. Alternatively: Citrate <=> Isocitrate (R01324, EC 4.2.1.3). Catalysed by aconitate hydratase: Lj0g3v0293229.1, Lj0g3v0329499.2, Lj0g3v0329499.4, Lj3g3v2905120.2, Lj3g3v2905120.3.
3. Isocitrate <=> 2-Oxoglutarate. Isocitrate + NADP+ <=> Oxalosuccinate + NADPH + H+ (R01899, EC 1.1.1.42). Catalysed by isocitrate dehydrogenase: Lj1g3v0488980.1, Lj2g3v0948370.1, Lj3g3v0937820.1. Then: Oxalosuccinate <=> 2-Oxoglutarate + CO2 (R00268, EC 1.1.1.42). Catalysed by isocitrate dehydrogenase: Lj1g3v0488980.1, Lj2g3v0948370.1, Lj3g3v0937820.1. Alternatively: Isocitrate + NADP+ <=> 2-Oxoglutarate + CO2 + NADPH + H+ (R00267, EC 1.1.1.42). Catalysed by isocitrate dehydrogenase: Lj1g3v0488980.1, Lj2g3v0948370.1, Lj3g3v0937820.1. Alternatively: Isocitrate + NAD+ <=> 2-Oxoglutarate + CO2 + NADH + H+ (R00709, EC 1.1.1.41). Catalysed by isocitrate dehydrogenase (NAD+): Lj0g3v0312989.1, Lj2g3v1646570.1, Lj2g3v1646570.2, Lj5g3v0659740.1, Lj5g3v0659740.2.
4. 2-Oxoglutarate + Enzyme N6-(lipoyl)lysine => [Dihydrolipoyllysine-residue succinyltransferase] S-succinyldihydrolipoyllysine. 2-Oxoglutarate + Thiamin diphosphate <=> 3-Carboxy-1-hydroxypropyl-ThPP + CO2 (R00621, EC 1.2.4.2). Catalysed by 2-oxoglutarate dehydrogenase E1 component: Lj0g3v0065549.1, Lj0g3v0065559.1, Lj5g3v2264090.1. Then: 3-Carboxy-1-hydroxypropyl-ThPP + Enzyme N6-(lipoyl)lysine <=> [Dihydrolipoyllysine-residue succinyltransferase] S-succinyldihydrolipoyllysine + Thiamin diphosphate (R03316, EC 1.2.4.2). Catalysed by 2-oxoglutarate dehydrogenase E1 component: Lj0g3v0065549.1, Lj0g3v0065559.1, Lj5g3v2264090.1. Alternatively: 2-Oxoglutarate + Enzyme N6-(lipoyl)lysine <=> [Dihydrolipoyllysine-residue succinyltransferase] S-succinyldihydrolipoyllysine + CO2 (R01700, EC 1.2.4.2). Catalysed by 2-oxoglutarate dehydrogenase E1 component: Lj0g3v0065549.1, Lj0g3v0065559.1, Lj5g3v2264090.1.
5. [Dihydrolipoyllysine-residue succinyltransferase] S-succinyldihydrolipoyllysine => Succinyl-CoA + Enzyme N6-(dihydrolipoyl)lysine. Succinyl-CoA + Enzyme N6-(dihydrolipoyl)lysine <=> CoA + [Dihydrolipoyllysine-residue succinyltransferase] S-succinyldihydrolipoyllysine (R02570, EC 2.3.1.61). Catalysed by 2-oxoglutarate dehydrogenase E2 component (dihydrolipoamide succinyltransferase): 130733093, Lj2g3v3185320.1, Lj2g3v3185320.2, Lj2g3v3185320.3.
6. Enzyme N6-(dihydrolipoyl)lysine <=> Enzyme N6-(lipoyl)lysine. Enzyme N6-(dihydrolipoyl)lysine + NAD+ <=> Enzyme N6-(lipoyl)lysine + NADH + H+ (R07618, EC 1.8.1.4). Catalysed by dihydrolipoyl dehydrogenase: 130712108, 130714885, Lj4g3v2251430.1, Lj4g3v2268720.1.
7. Succinyl-CoA <=> Succinate. GTP + Succinate + CoA <=> GDP + Orthophosphate + Succinyl-CoA (R00432, EC 6.2.1.4). Catalysed by succinyl-CoA synthetase alpha subunit: Lj1g3v0395830.1, Lj2g3v0609720.1; succinyl-CoA synthetase beta subunit: 130718422, Lj5g3v1118370.1. Alternatively: ITP + Succinate + CoA <=> IDP + Orthophosphate + Succinyl-CoA (R00727, EC 6.2.1.4). Catalysed by succinyl-CoA synthetase alpha subunit: Lj1g3v0395830.1, Lj2g3v0609720.1; succinyl-CoA synthetase beta subunit: 130718422, Lj5g3v1118370.1.
8. Succinate <=> Fumarate. Quinone + Succinate <=> Hydroquinone + Fumarate (R02164, EC 1.3.5.1). Catalysed by succinate dehydrogenase (ubiquinone) flavoprotein subunit: 130710637, Lj4g3v0948900.1; succinate dehydrogenase (ubiquinone) iron-sulfur subunit: Lj1g3v3740570.1, Lj1g3v3751710.1, Lj1g3v3751710.2, Lj4g3v0485140.1; succinate dehydrogenase (ubiquinone) cytochrome b560 subunit: Lj3g3v2905120.1; succinate dehydrogenase (ubiquinone) subunit 4: Lj1g3v0415980.2, Lj1g3v0415990.1.
9. Fumarate <=> (S)-Malate. (S)-Malate <=> Fumarate + H2O (R01082, EC 4.2.1.2). Catalysed by fumarate hydratase, class II: 130716949, Lj5g3v1602390.1.
10. (S)-Malate <=> Oxaloacetate. (S)-Malate + NAD+ <=> Oxaloacetate + NADH + H+ (R00342, EC 1.1.1.37). Catalysed by malate dehydrogenase: 130720578, 130722619, 130747974, Lj3g3v3752070.2, Lj5g3v1201280.1, Lj6g3v0028890.1; malate dehydrogenase: 130710463, 130710954, 130740949, 130749084, Lj0g3v0169339.1, Lj0g3v0292959.1, Lj2g3v1984320.1, Lj3g3v0428550.1, Lj3g3v0428550.2, Lj3g3v0428550.3, Lj4g3v1635340.1.

N-glycan precursor biosynthesis (module M00055, complete in this genome):
1. Dolichyl phosphate <=> N-Acetyl-D-glucosaminyldiphosphodolichol. UDP-N-acetyl-alpha-D-glucosamine + Dolichyl phosphate <=> UMP + N-Acetyl-D-glucosaminyldiphosphodolichol (R05969, EC 2.7.8.15). Catalysed by UDP-N-acetylglucosamine--dolichyl-phosphate N-acetylglucosaminephosphotransferase: 130720627, Lj5g3v0868350.1, Lj5g3v0868350.2.
2. N-Acetyl-D-glucosaminyldiphosphodolichol <=> N,N'-Chitobiosyldiphosphodolichol. UDP-N-acetyl-D-glucosamine + N-Acetyl-D-glucosaminyldiphosphodolichol <=> UDP + N,N'-Chitobiosyldiphosphodolichol (R05970, EC 2.4.1.141). Catalysed by beta-1,4-N-acetylglucosaminyltransferase: Lj1g3v0416160.1, Lj1g3v0416160.2, Lj2g3v2017600.1; beta-1,4-N-acetylglucosaminyltransferase: Lj0g3v0304719.1, Lj0g3v0304719.2.
3. N,N'-Chitobiosyldiphosphodolichol <=> (GlcNAc)2 (Man)1 (PP-Dol)1. GDP-D-mannose + N,N'-Chitobiosyldiphosphodolichol <=> GDP + G00003 (R05972, EC 2.4.1.142). Catalysed by beta-1,4-mannosyltransferase: 130745943, Lj3g3v2315540.1.
4. (GlcNAc)2 (Man)1 (PP-Dol)1 <=> (GlcNAc)2 (Man)2 (PP-Dol)1. Reaction R05973. No gene is listed for this step.
5. (GlcNAc)2 (Man)2 (PP-Dol)1 <=> (GlcNAc)2 (Man)3 (PP-Dol)1. Reaction R06238. No gene is listed for this step.
6. (GlcNAc)2 (Man)3 (PP-Dol)1 <=> (GlcNAc)2 (Man)4 (PP-Dol)1. G00005 + GDP-D-mannose <=> G10526 + GDP (R06127, EC 2.4.1.131). Catalysed by alpha-1,2-mannosyltransferase: 130746250, Lj3g3v2441820.1, Lj3g3v2441820.2.
7. (GlcNAc)2 (Man)4 (PP-Dol)1 <=> (GlcNAc)2 (Man)5 (PP-Dol)1. G10526 + GDP-D-mannose <=> G00006 + GDP (R06128, EC 2.4.1.131). Catalysed by alpha-1,2-mannosyltransferase: 130746250, Lj3g3v2441820.1, Lj3g3v2441820.2.
8. (GlcNAc)2 (Man)5 (PP-Dol)1 <=> (GlcNAc)2 (Man)6 (PP-Dol)1. Dolichyl phosphate D-mannose + G00006 <=> Dolichyl phosphate + G10595 (R06258, EC 2.4.1.258). Catalysed by alpha-1,3-mannosyltransferase: 130731117, Lj1g3v4899050.1.
9. (GlcNAc)2 (Man)6 (PP-Dol)1 <=> (GlcNAc)2 (Man)7 (PP-Dol)1. Dolichyl phosphate D-mannose + G10595 <=> Dolichyl phosphate + G10596 (R06259, EC 2.4.1.259). Catalysed by alpha-1,2-mannosyltransferase: 130748225, Lj3g3v1061380.1, Lj4g3v0548750.1.
10. (GlcNAc)2 (Man)7 (PP-Dol)1 <=> (GlcNAc)2 (Man)8 (PP-Dol)1. Dolichyl phosphate D-mannose + G10596 <=> Dolichyl phosphate + G10597 (R06260, EC 2.4.1.260). Catalysed by alpha-1,6-mannosyltransferase: Lj0g3v0165139.2, Lj3g3v0594260.1, Lj3g3v0594260.2.
11. (GlcNAc)2 (Man)8 (PP-Dol)1 <=> (GlcNAc)2 (Man)9 (PP-Dol)1. Dolichyl phosphate D-mannose + G10597 <=> Dolichyl phosphate + G00007 (R06261, EC 2.4.1.261). Catalysed by alpha-1,2-mannosyltransferase: 130748225, Lj3g3v1061380.1, Lj4g3v0548750.1.
12. From the substrate of step 1: Dolichyl phosphate <=> Dolichyl beta-D-glucosyl phosphate. UDP-glucose + Dolichyl phosphate <=> UDP + Dolichyl beta-D-glucosyl phosphate (R01005, EC 2.4.1.117). Catalysed by dolichyl-phosphate beta-glucosyltransferase: 130728915, Lj1g3v3233410.1.
13. Dolichyl beta-D-glucosyl phosphate + (GlcNAc)2 (Man)9 (PP-Dol)1 <=> (Glc)1 (GlcNAc)2 (Man)9 (PP-Dol)1. Dolichyl D-glucosyl phosphate + G00007 <=> Dolichyl phosphate + G10598 (R06262, EC 2.4.1.267). Catalysed by alpha-1,3-glucosyltransferase: 130737548, Lj2g3v0178240.1.
14. (Glc)1 (GlcNAc)2 (Man)9 (PP-Dol)1 <=> (Glc)2 (GlcNAc)2 (Man)9 (PP-Dol)1. Dolichyl D-glucosyl phosphate + G10598 <=> Dolichyl phosphate + G10599 (R06263, EC 2.4.1.265). Catalysed by alpha-1,3-glucosyltransferase: Lj0g3v0280879.1.
15. (Glc)2 (GlcNAc)2 (Man)9 (PP-Dol)1 <=> (Glc)3 (GlcNAc)2 (Man)9 (PP-Dol)1. Dolichyl D-glucosyl phosphate + G10599 <=> Dolichyl phosphate + G00008 (R06264, EC 2.4.1.256). Catalysed by alpha-1,2-glucosyltransferase: 130749649, Lj0g3v0182329.1, Lj0g3v0182329.2.

Tetrahydrofolate biosynthesis, GTP => THF (module M00126, complete in this genome):
1. GTP <=> Formamidopyrimidine nucleoside triphosphate. GTP + H2O <=> Formamidopyrimidine nucleoside triphosphate (R00428, EC 3.5.4.16). Catalysed by GTP cyclohydrolase IA: Lj1g3v3580540.1, Lj3g3v0718700.1, Lj3g3v0718710.1, Lj3g3v0718710.2, Lj3g3v0718710.3.
2. Formamidopyrimidine nucleoside triphosphate <=> 2,5-Diaminopyrimidine nucleoside triphosphate. Formamidopyrimidine nucleoside triphosphate + H2O <=> 2,5-Diaminopyrimidine nucleoside triphosphate + Formate (R05046, EC 3.5.4.16). Catalysed by GTP cyclohydrolase IA: Lj1g3v3580540.1, Lj3g3v0718700.1, Lj3g3v0718710.1, Lj3g3v0718710.2, Lj3g3v0718710.3.
3. 2,5-Diaminopyrimidine nucleoside triphosphate <=> 2,5-Diamino-6-(5'-triphosphoryl-3',4'-trihydroxy-2'-oxopentyl)-amino-4-oxopyrimidine (R05048, EC 3.5.4.16). Catalysed by GTP cyclohydrolase IA: Lj1g3v3580540.1, Lj3g3v0718700.1, Lj3g3v0718710.1, Lj3g3v0718710.2, Lj3g3v0718710.3.
4. 2,5-Diamino-6-(5'-triphosphoryl-3',4'-trihydroxy-2'-oxopentyl)-amino-4-oxopyrimidine <=> 7,8-Dihydroneopterin 3'-triphosphate. 7,8-Dihydroneopterin 3'-triphosphate + H2O <=> 2,5-Diamino-6-(5'-triphosphoryl-3',4'-trihydroxy-2'-oxopentyl)-amino-4-oxopyrimidine (R04639, EC 3.5.4.16). Catalysed by GTP cyclohydrolase IA: Lj1g3v3580540.1, Lj3g3v0718700.1, Lj3g3v0718710.1, Lj3g3v0718710.2, Lj3g3v0718710.3.
5. 7,8-Dihydroneopterin 3'-triphosphate <=> Dihydroneopterin phosphate. Reaction R04638. No gene is listed for this step.
6. Dihydroneopterin phosphate <=> 7,8-Dihydroneopterin. Reaction R04621. No gene is listed for this step.
  Alternative to steps 5-6: 7,8-Dihydroneopterin 3'-triphosphate <=> 7,8-Dihydroneopterin. 7,8-Dihydroneopterin 3'-triphosphate + 3 H2O <=> 7,8-Dihydroneopterin + 3 Orthophosphate (R04620, EC 3.1.3.1). Catalysed by alkaline phosphatase D: 130733483, Lj2g3v2899890.1, Lj2g3v2899890.2.
7. 7,8-Dihydroneopterin <=> 6-(Hydroxymethyl)-7,8-dihydropterin. 7,8-Dihydroneopterin <=> Glycolaldehyde + 6-(Hydroxymethyl)-7,8-dihydropterin (R03504, EC 4.1.2.25). Catalysed by 7,8-dihydroneopterin aldolase/epimerase/oxygenase: Lj1g3v4752910.1, Lj6g3v0815790.1, Lj6g3v0815790.2, Lj6g3v0815810.1.
8. 6-(Hydroxymethyl)-7,8-dihydropterin <=> 6-Hydroxymethyl-7,8-dihydropterin diphosphate. ATP + 6-(Hydroxymethyl)-7,8-dihydropterin <=> AMP + 6-Hydroxymethyl-7,8-dihydropterin diphosphate (R03503, EC 2.7.6.3). Catalysed by 2-amino-4-hydroxy-6-hydroxymethyldihydropteridine diphosphokinase / dihydropteroate synthase: 130739721, Lj2g3v1242240.1.
9. From the product of step 7: 6-(Hydroxymethyl)-7,8-dihydropterin <=> Dihydropteroate. 6-(Hydroxymethyl)-7,8-dihydropterin + 4-Aminobenzoate <=> Dihydropteroate + H2O (R03066, EC 2.5.1.15). Catalysed by 2-amino-4-hydroxy-6-hydroxymethyldihydropteridine diphosphokinase / dihydropteroate synthase: 130739721, Lj2g3v1242240.1.
10. From the product of step 8: 6-Hydroxymethyl-7,8-dihydropterin diphosphate <=> Dihydropteroate. 6-Hydroxymethyl-7,8-dihydropterin diphosphate + 4-Aminobenzoate <=> Diphosphate + Dihydropteroate (R03067, EC 2.5.1.15). Catalysed by 2-amino-4-hydroxy-6-hydroxymethyldihydropteridine diphosphokinase / dihydropteroate synthase: 130739721, Lj2g3v1242240.1.
11. Dihydropteroate <=> Dihydrofolate. ATP + Dihydropteroate + L-Glutamate <=> ADP + Orthophosphate + Dihydrofolate (R02237, EC 6.3.2.12, 6.3.2.17). Catalysed by folylpolyglutamate synthase: Lj0g3v0272819.1, Lj0g3v0272819.2, Lj2g3v2659370.1, Lj5g3v0868200.1, Lj5g3v0868200.2, Lj5g3v0868200.3; dihydrofolate synthase: 130726590, Lj2g3v3340810.2, Lj2g3v3340810.3, Lj2g3v3340810.4.
12. Dihydrofolate <=> Tetrahydrofolate. Tetrahydrofolate + NAD+ <=> Dihydrofolate + NADH + H+ (R00936, EC 1.5.1.3). Catalysed by dihydrofolate reductase / thymidylate synthase: Lj1g3v3381400.1, Lj1g3v3381400.2, Lj3g3v3363560.1. Alternatively: Tetrahydrofolate + NADP+ <=> Dihydrofolate + NADPH + H+ (R00939, EC 1.5.1.3). Catalysed by dihydrofolate reductase / thymidylate synthase: Lj1g3v3381400.1, Lj1g3v3381400.2, Lj3g3v3363560.1.

Pentose phosphate pathway (Pentose phosphate cycle) (module M00004, complete in this genome):
1. beta-D-Glucose 6-phosphate <=> D-Glucono-1,5-lactone 6-phosphate. beta-D-Glucose 6-phosphate + NADP+ <=> D-Glucono-1,5-lactone 6-phosphate + NADPH + H+ (R02736, EC 1.1.1.363, 1.1.1.49). Catalysed by glucose-6-phosphate 1-dehydrogenase: Lj0g3v0120549.1, Lj0g3v0359939.1, Lj0g3v0359939.2, Lj1g3v3182280.1, Lj1g3v3754940.1, Lj1g3v3754940.2, Lj1g3v3754940.3, Lj1g3v4790930.1, Lj3g3v2320690.1. Alternatively: beta-D-Glucose 6-phosphate + NAD+ <=> D-Glucono-1,5-lactone 6-phosphate + NADH + H+ (R10907, EC 1.1.1.363). Catalysed by glucose-6-phosphate 1-dehydrogenase: Lj0g3v0120549.1, Lj0g3v0359939.1, Lj0g3v0359939.2, Lj1g3v3182280.1, Lj1g3v3754940.1, Lj1g3v3754940.2, Lj1g3v3754940.3, Lj1g3v4790930.1, Lj3g3v2320690.1.
2. D-Glucono-1,5-lactone 6-phosphate <=> 6-Phospho-D-gluconate. D-Glucono-1,5-lactone 6-phosphate + H2O <=> 6-Phospho-D-gluconate (R02035, EC 3.1.1.31). Catalysed by 6-phosphogluconolactonase: Lj0g3v0226179.1, Lj1g3v0948680.1, Lj1g3v0948710.1, Lj1g3v1034270.1, Lj1g3v1034270.2, Lj1g3v1034290.1, Lj2g3v1242260.1, Lj2g3v1242260.2.
3. 6-Phospho-D-gluconate <=> D-Ribulose 5-phosphate. 6-Phospho-D-gluconate + NADP+ <=> D-Ribulose 5-phosphate + CO2 + NADPH + H+ (R01528, EC 1.1.1.44). Catalysed by 6-phosphogluconate dehydrogenase: Lj0g3v0172259.1, Lj0g3v0172259.2, Lj1g3v3101570.1, Lj1g3v3101570.2, Lj4g3v3002490.1. Alternatively: 6-Phospho-D-gluconate + NAD+ <=> D-Ribulose 5-phosphate + CO2 + NADH + H+ (R10221, EC 1.1.1.343). Catalysed by 6-phosphogluconate dehydrogenase: Lj0g3v0172259.1, Lj0g3v0172259.2, Lj1g3v3101570.1, Lj1g3v3101570.2, Lj4g3v3002490.1.
4. D-Ribulose 5-phosphate <=> D-Xylulose 5-phosphate. Reaction R01529 (Lj1g3v3834260.1, Lj1g3v3834260.2, Lj4g3v1658720.1), as in step 13 of module M00165.
5. From the product of step 3: D-Ribulose 5-phosphate <=> D-Ribose 5-phosphate. Reaction R01056 (Lj5g3v2166150.1, Lj5g3v2166160.1, Lj6g3v1588720.1), as in step 12 of module M00165.
6. D-Ribose 5-phosphate + D-Xylulose 5-phosphate <=> Sedoheptulose 7-phosphate + D-Glyceraldehyde 3-phosphate. Reaction R01641 (Lj3g3v2737470.1, Lj3g3v2737470.3, Lj5g3v2292500.1), as in step 11 of module M00165.
7. Sedoheptulose 7-phosphate + D-Glyceraldehyde 3-phosphate <=> D-Erythrose 4-phosphate + D-Fructose 6-phosphate. Reaction R08575 (Lj0g3v0120839.1, Lj1g3v3329130.2, Lj4g3v2871740.1, Lj4g3v2871740.2, Lj4g3v2871740.3), as in step 9 of module M00165.
8. D-Erythrose 4-phosphate + D-Xylulose 5-phosphate <=> D-Fructose 6-phosphate + D-Glyceraldehyde 3-phosphate. Reaction R01067 (Lj3g3v2737470.1, Lj3g3v2737470.3, Lj5g3v2292500.1), as in step 7 of module M00165.
9. D-Fructose 6-phosphate <=> alpha-D-Glucose 6-phosphate. alpha-D-Glucose 6-phosphate <=> D-Fructose 6-phosphate (R13199, EC 5.3.1.9). Catalysed by glucose-6-phosphate isomerase: Lj0g3v0299609.1, Lj1g3v0913320.1, Lj1g3v1582530.1, Lj3g3v0029610.1.
10. alpha-D-Glucose 6-phosphate <=> beta-D-Glucose 6-phosphate (R02739, EC 5.1.3.15, 5.3.1.9). Catalysed by glucose-6-phosphate 1-epimerase: Lj0g3v0266799.1, Lj2g3v0921570.1, Lj2g3v0921570.2, Lj2g3v1734780.1, Lj2g3v2087660.1, Lj2g3v2087660.2, Lj2g3v2087660.3, Lj2g3v2087660.4, Lj3g3v2039990.1, Lj4g3v2120620.1; glucose-6-phosphate isomerase: Lj0g3v0299609.1, Lj1g3v0913320.1, Lj1g3v1582530.1, Lj3g3v0029610.1.

Valine/isoleucine biosynthesis, pyruvate => valine / 2-oxobutanoate => isoleucine (module M00019, complete in this genome):
1. Pyruvate <=> (S)-2-Acetolactate. (S)-2-Acetolactate + CO2 <=> 2 Pyruvate (R00226, EC 2.2.1.6). Catalysed by acetolactate synthase I/II/III large subunit: Lj1g3v1513620.1, Lj6g3v2043240.1; acetolactate synthase I/III small subunit: 130711396, Lj4g3v2689680.1, Lj4g3v2689680.2.
2. (S)-2-Acetolactate <=> 3-Hydroxy-3-methyl-2-oxobutanoic acid (R05071, EC 1.1.1.86). Catalysed by ketol-acid reductoisomerase: 130742687, Lj0g3v0306839.1.
3. 3-Hydroxy-3-methyl-2-oxobutanoic acid => (R)-2,3-Dihydroxy-3-methylbutanoate. (R)-2,3-Dihydroxy-3-methylbutanoate + NADP+ <=> 3-Hydroxy-3-methyl-2-oxobutanoic acid + NADPH + H+ (R04440, EC 1.1.1.86). Catalysed by ketol-acid reductoisomerase: 130742687, Lj0g3v0306839.1.
  Alternative to steps 2-3: (S)-2-Acetolactate => (R)-2,3-Dihydroxy-3-methylbutanoate. (R)-2,3-Dihydroxy-3-methylbutanoate + NADP+ <=> (S)-2-Acetolactate + NADPH + H+ (R04439, EC 1.1.1.86). Catalysed by ketol-acid reductoisomerase: 130742687, Lj0g3v0306839.1.
